Pathway: O-Antigen nucleotide sugar biosynthesis - Serratia sp. JSRIV001
KEGG pathway serv00541
Organism: Serratia sp. JSRIV001 (Prokaryotes > Bacteria > Enterobacteria > Serratia)
Derived from the reference map by orthology, which does not show that the pathway is active here.
Only part of this genome's gene assignments is listed here.
Class: Metabolism > Glycan biosynthesis and metabolism

## ADP-LDmanHep biosynthesis, sedoheptulose-7P => ADP-LDmanHep (module M00064, complete in this genome)
1. Sedoheptulose 7-phosphate <=> D-glycero-beta-D-manno-Heptose 7-phosphate (R05645, EC 5.3.1.28). Catalysed by D-sedoheptulose 7-phosphate isomerase: lpcA (KGP17_05250).
2. D-glycero-beta-D-manno-Heptose 7-phosphate => D-glycero-beta-D-manno-Heptose 1,7-bisphosphate. ATP + D-glycero-beta-D-manno-Heptose 7-phosphate <=> ADP + D-glycero-beta-D-manno-Heptose 1,7-bisphosphate (R05646, EC 2.7.1.167). Catalysed by D-beta-D-heptose 7-phosphate kinase / D-beta-D-heptose 1-phosphate adenosyltransferase: hldE (KGP17_23680).
3. D-glycero-beta-D-manno-Heptose 1,7-bisphosphate => D-glycero-beta-D-manno-Heptose 1-phosphate. D-glycero-beta-D-manno-Heptose 1,7-bisphosphate + H2O <=> D-glycero-beta-D-manno-Heptose 1-phosphate + Orthophosphate (R05647, EC 3.1.3.82). Catalysed by D-glycero-D-manno-heptose 1,7-bisphosphate phosphatase: gmhB (KGP17_20915).
4. D-glycero-beta-D-manno-Heptose 1-phosphate => ADP-D-glycero-beta-D-manno-heptose. ATP + D-glycero-beta-D-manno-Heptose 1-phosphate <=> Diphosphate + ADP-D-glycero-beta-D-manno-heptose (R05644, EC 2.7.7.70). Catalysed by D-beta-D-heptose 7-phosphate kinase / D-beta-D-heptose 1-phosphate adenosyltransferase: hldE.
5. ADP-D-glycero-beta-D-manno-heptose <=> ADP-L-glycero-beta-D-manno-heptose (R05176, EC 5.1.3.20). Catalysed by ADP-L-glycero-D-manno-heptose 6-epimerase: rfaD (KGP17_26520).

## CMP-KDO biosynthesis, ribulose-5P => CMP-KDO (module M00063, complete in this genome)
1. D-Ribulose 5-phosphate <=> D-Arabinose 5-phosphate. Reaction R01530.
2. D-Arabinose 5-phosphate => 3-Deoxy-D-manno-octulosonate 8-phosphate. Reaction R03254.
3. 3-Deoxy-D-manno-octulosonate 8-phosphate => 3-Deoxy-D-manno-octulosonate. 3-Deoxy-D-manno-octulosonate 8-phosphate + H2O <=> 3-Deoxy-D-manno-octulosonate + Orthophosphate (R03350, EC 3.1.3.45). Catalysed by 3-deoxy-D-manno-octulosonate 8-phosphate phosphatase (KDO 8-P phosphatase): kdsC (KGP17_24180).
4. 3-Deoxy-D-manno-octulosonate => CMP-3-deoxy-D-manno-octulosonate. CTP + 3-Deoxy-D-manno-octulosonate <=> Diphosphate + CMP-3-deoxy-D-manno-octulosonate (R03351, EC 2.7.7.38). Catalysed by 3-deoxy-manno-octulosonate cytidylyltransferase (CMP-KDO synthetase): kdsB (KGP17_09625).

## GDP-DDmanHep biosynthesis, sedoheptulose-7P => GDP-DDmanHep (module M01028, partly present)
1. Sedoheptulose 7-phosphate <=> D-glycero-alpha-D-manno-Heptose 7-phosphate (R09769, EC 5.3.1.28). Catalysed by D-sedoheptulose 7-phosphate isomerase: lpcA.
2. D-glycero-alpha-D-manno-Heptose 7-phosphate => D-glycero-alpha-D-manno-Heptose 1,7-bisphosphate. Reaction R09770.
3. D-glycero-alpha-D-manno-Heptose 1,7-bisphosphate => D-glycero-alpha-D-manno-Heptose 1-phosphate. D-glycero-alpha-D-manno-Heptose 1,7-bisphosphate + H2O <=> D-glycero-alpha-D-manno-Heptose 1-phosphate + Orthophosphate (R09771, EC 3.1.3.83). Catalysed by D-glycero-D-manno-heptose 1,7-bisphosphate phosphatase: gmhB.
4. D-glycero-alpha-D-manno-Heptose 1-phosphate => GDP-D-glycero-alpha-D-manno-heptose. Reaction R09772.

## Further reactions
* UDP-L-Ara4O => UDP-L-Ara4N. UDP-L-Ara4O + L-Glutamate <=> UDP-L-Ara4N + 2-Oxoglutarate (R07659, EC 2.6.1.87). Catalysed by UDP-4-amino-4-deoxy-L-arabinose-oxoglutarate aminotransferase: arnB (KGP17_11785).
* UDP-L-Ara4FN => Undecaprenyl phosphate alpha-L-Ara4FN. UDP-L-Ara4FN + di-trans,poly-cis-Undecaprenyl phosphate <=> Undecaprenyl phosphate alpha-L-Ara4FN + UDP (R07661, EC 2.4.2.53). Catalysed by undecaprenyl-phosphate 4-deoxy-4-formamido-L-arabinose transferase: arnC (KGP17_11790).
* dTDP-glucose => dTDP-4-oxo-6-deoxy-D-glucose. dTDP-glucose <=> dTDP-4-oxo-6-deoxy-D-glucose + H2O (R06513, EC 4.2.1.46). Catalysed by dTDP-glucose 4,6-dehydratase: rffG (KGP17_00815), rffG (KGP17_09015), rffG (KGP17_09040).
* UDP-N-acetyl-alpha-D-glucosamine <=> UDP-N-acetyl-D-mannosamine (R00420, EC 5.1.3.14). Catalysed by UDP-N-acetylglucosamine 2-epimerase (non-hydrolysing): wecB (KGP17_00805).
* D-Glucose 1-phosphate <=> UDP-glucose. UTP + D-Glucose 1-phosphate <=> Diphosphate + UDP-glucose (R00289, EC 2.7.7.9). Catalysed by UTP--glucose-1-phosphate uridylyltransferase: galU (KGP17_08950), galU (KGP17_08955).
* N-Acetyl-alpha-D-glucosamine 1-phosphate => UDP-N-acetyl-alpha-D-glucosamine. UTP + N-Acetyl-alpha-D-glucosamine 1-phosphate <=> Diphosphate + UDP-N-acetyl-alpha-D-glucosamine (R00416, EC 2.7.7.23). Catalysed by bifunctional UDP-N-acetylglucosamine pyrophosphorylase / glucosamine-1-phosphate N-acetyltransferase: glmU (KGP17_27095).

## Modules complete in this genome
* CMP-KDO biosynthesis, ribulose-5P => CMP-KDO (M00063)
* ADP-LDmanHep biosynthesis, sedoheptulose-7P => ADP-LDmanHep (M00064)
* Und-P-alpha-L-Ara4N biosynthesis, UDP-Glc => UDP-L-Ara4FN => Und-P-alpha-L-Ara4N (M00761)
* UDP-ManNAcA biosynthesis, UDP-GlcNAc => UDP-ManNAcA (M01014)
